AGORA 1.03 Lactobacillus oris F0423: Bile acid metabolism
Organism: Lactobacillus oris F0423
5 reactions and 2 genes.

1. Glycochenodeoxycholate hydrolysis by bile salt hydrolase (EC 3.5.1.24) (GCDCHOLBHSe)
   glycochenodeoxycholate + H2O => chenodeoxycholate + Glycine + H+  (extracellular space)
   Genes: 944562.4.peg.712

2. Glycocholate hydrolysis by bile salt hydrolase (EC 3.5.1.24) (GCHOLBHSe)
   glycocholate + H2O => Cholate + Glycine + H+  (extracellular space)
   Genes: 944562.4.peg.712

3. 12-alpha hydroxysteroid dehydrogenase, NAD+ dependent, cholate specific (12aHSDHe)
   Cholate [extracellular space] + NAD+ [cytosol] <=> 12-Dehydrocholate [extracellular space] + H+ [cytosol] + NADH [cytosol]
   Genes: 944562.4.peg.927

4. Taurochenodeoxycholate hydrolysis by bile salt hydrolase (EC 3.5.1.24, EC 3.5.1.74) (TCDCHOLBHSe)
   H2O + taurochenodeoxycholate => chenodeoxycholate + H+ + Taurine  (extracellular space)
   Genes: 944562.4.peg.712

5. Taurocholate hydrolysis by bile salt hydrolase (EC 3.5.1.24) (TCHOLBHSe)
   H2O + taurocholate => Cholate + H+ + Taurine  (extracellular space)
   Genes: 944562.4.peg.712

Genes: 944562.4.peg.927, 944562.4.peg.712